One subsystem of Path2Models BMID000000142554, a genome-scale metabolic model of Chroococcidiopsis thermalis PCC 7203: 19 reactions and 27 genes.
The model assigns no subsystems; reactions are grouped by the KEGG pathway of their KEGG reaction, so a group may be only a fragment of its pathway. Arrows are two-way because the pipeline did not curate directions.

reaction | equation | compartment | EC | gene rule | PMID
isocitrate hydro-lyase (cis-aconitate-forming) | H2O + cis-aconitate(3-) <=> isocitrate(3-) | intracellular | 4.2.1.3 | Chro_2341 or Chro_4687 | -
citrate hydro-lyase (cis-aconitate-forming) | H2O + cis-aconitate(3-) <=> citrate | intracellular | 4.2.1.3, 4.2.1.4 | Chro_2341 or Chro_4687 | -
acetyl-CoA:oxaloacetate C-acetyltransferase (thioester-hydrolysing) | H2O + acetyl-CoA(4-) + oxaloacetate <=> H(+) + CoA + citrate | intracellular | 2.3.3.1, 2.3.3.3, 4.1.3.7 | Chro_2254 | -
L-Glutamate:ammonia ligase (ADP-forming) | H(+) + L-glutamine zwitterion + ADP + phosphate <=> NH4(+) + ATP + L-glutamate | intracellular | 6.3.1.2 | Chro_1768 or Chro_4663 or Chro_4731 or Chro_1734 | -
Formamide amidohydrolase | formamide + H2O <=> NH4(+) + formate | intracellular | 3.5.1.49 | Chro_1597 | -
10-Formyltetrahydrofolate amidohydrolase | H2O + 10-formyltetrahydrofolate(2-) <=> H(+) + formate + (6S)-5,6,7,8-tetrahydrofolate | intracellular | 3.5.1.10 | Chro_0468 | -
5,10-Methylenetetrahydrofolate:glycine hydroxymethyltransferase | (6R)-5,10-methylenetetrahydrofolate + H2O + glycine <=> L-serine + (6S)-5,6,7,8-tetrahydrofolate | intracellular | 2.1.2.1 | Chro_3071 or Chro_4471 or Chro_5374 | -
L-Serine:glyoxylate aminotransferase | L-serine + glyoxylate <=> glycine + 3-hydroxypyruvate | intracellular | 2.6.1.45 | Chro_3071 | -
glycine synthase | glycine + (6S)-5,6,7,8-tetrahydrofolate + NAD(+) <=> NADH(2-) + CO(2) + NH4(+) + (6R)-5,10-methylenetetrahydrofolate | intracellular | 1.4.4.2, 1.8.1.4, 2.1.2.10 | Chro_5375 or Chro_4471 or Chro_5374 | -
Glycolate:NAD+ oxidoreductase | H(+) + NADH(2-) + glyoxylate <=> glycolate + NAD(+) | intracellular | 1.1.1.26, 1.1.1.29, 1.1.1.79 | Chro_2613 or Chro_2614 | -
Glycolate:oxygen 2-oxidoreductase | hydrogen peroxide + glyoxylate <=> glycolate + dioxygen | intracellular | 1.1.3.-, 1.1.3.15 | Chro_2613 or Chro_2614 | -
2-Phosphoglycolate phosphohydrolase | H2O + 2-phosphonatoglycolate(3-) <=> glycolate + phosphate | intracellular | 3.1.3.18 | Chro_3446 or Chro_5448 | -
glycolate:NADP+ oxidoreductase | H(+) + NADPH + glyoxylate <=> glycolate + NADP(+) | intracellular | 1.1.1.26, 1.1.1.79 | Chro_2613 or Chro_2614 | -
glycolate:acceptor 2-oxidoreductase | AH2 + glyoxylate <=> glycolate + an oxidized electron acceptor | intracellular | 1.1.99.14 | Chro_2613 or Chro_2614 | -
D-Ribulose 1,5-bisphosphate oxygenase | 2 H(+) + 3-phospho-D-glycerate + 2-phosphonatoglycolate(3-) <=> D-ribulose 1,5-bisphosphate(4-) + dioxygen | intracellular | 4.1.1.-, 4.1.1.39 | Chro_5313 or Chro_5315 or Chro_1808 or Chro_3914 or Chro_5363 | -
ATP:(R)-glycerate 3-phosphotransferase | H(+) + 3-phospho-D-glycerate + ADP <=> D-glycerate + ATP | intracellular | 2.7.1.31 | Chro_3536 or Chro_5282 | -
Methylmalonyl-CoA epimerase | (R)-methylmalonyl-CoA(5-) <=> (S)-methylmalonyl-CoA(5-) | intracellular | 5.1.99.1 | Chro_3910 or Chro_4541 | -
4-hydroxy-2-oxoglutarate glyoxylate-lyase (pyruvate-forming) | pyruvate + glyoxylate <=> 4-hydroxy-2-oxoglutarate(2-) | intracellular | 4.1.1.3, 4.1.2.14, 4.1.3.16 | Chro_0006 | -
(2S)-ethylmalonyl-CoA epimerase | (2S)-ethylmalonyl-CoA <=> (S)-ethylmalonyl-CoA | intracellular | 5.1.99.1 | Chro_3910 or Chro_4541 | -

Subsystem: Glyoxylate and dicarboxylate metabolism